One subsystem of Path2Models BMID000000142316, a genome-scale metabolic model of Candidatus Methanomethylophilus alvus Mx1201: 4 reactions and 4 genes.
The model assigns no subsystems; reactions are grouped by the KEGG pathway of their KEGG reaction, so a group may be only a fragment of its pathway. Arrows are two-way because the pipeline did not curate directions.

- H2O + citraconate(2-) <=> D-erythro-3-methylmalate(2-) in the intracellular. R03898 (EC 4.2.1.35), encoded by MMALV_RS02885 [MMALV_05870] or MMALV_RS02890 [MMALV_05880].
- NADH(2-) + CO(2) + 2-oxobutanoate <=> D-erythro-3-methylmalate(2-) + NAD(+) in the intracellular. (2R,3S)-3-methylmalate:NAD+ oxidoreductase (EC 1.1.1.85, 1.1.1.n5), encoded by MMALV_RS02895 [MMALV_05890].
- H2O + citraconate(2-) <=> D-citramalate(2-) in the intracellular. (R)-2-Methylmalate hydro-lyase (EC 4.2.1.35), encoded by MMALV_RS02885 [MMALV_05870] or MMALV_RS02890 [MMALV_05880].
- H(+) + 2 pyruvate <=> CO(2) + 2-acetyllactate in the intracellular. pyruvate:pyruvate acetaldehydetransferase (decarboxylating) (EC 2.2.1.6, 4.1.3.18), encoded by ilvB [MMALV_15130] or ilvB [MMALV_15170].

Subsystem: C5-Branched dibasic acid metabolism